One subsystem of Model Exported from COBRA Toolbox (emilpaulitz/PCM), a genome-scale metabolic model of an organism or community that the file does not name: 16 reactions.

- 0.1305 beta-Carotene + [PR010401] Chlorophyll_a + 0.3212 [PR010401] Chlorophyll_b + 0.0112 Zeaxanthin + 0.0112 Antheraxanthin + 0.1497 Lutein + 0.0596 neoxanthin + 0.0112 Violaxanthin → Pigments in the chloroplast. PigmentPool (biomass), no gene assigned.
- 5 H2O, water + 10 Adenosine 5-triphosphate + 6 NADPH + 2.5 O2, oxygen + Glucose + 5 H+, proton + Lipid + NAD+ + Secondary metabolites and precursors prod. in chloroplast + Pigments + Proteins + Starch, X+5 glucose units → 5 NADP+ + 10 Adenosine 5-diphosphate + 10 Orthophosphate in the chloroplast. BiomassRxn (biomass), no gene assigned.
- 0.301 L-Alanyl-tRNA + 0.225 L-Lysyl-tRNA + 0.377 L-Leucyl-tRNA + 0.262 L-Arginyl-tRNA(Arg) + 0.147 Glutaminyl-tRNA + 0.267 Glycyl-tRNA(Gly) + 0.094 L-Methionyl-tRNA + 0.341 L-Seryl-tRNA(Ser) + 0.257 L-Valyl-tRNA(Val) + 0.122 L-Prolyl-tRNA(Pro) + 0.105 L-Tyrosyl-tRNA(Tyr) + 0.209 L-Aspartyl-tRNA(Asp) + 0.252 L-Glutamyl-tRNA(Glu) + 0.094 L-Histidyl-tRNA(His) + 0.192 L-Threonyl-tRNA(Thr) + 0.073 L-Cysteinyl-tRNA(Cys) + 0.194 L-Isoleucyl-tRNA(Ile) + 0.162 L-Asparaginyl-tRNA(Asn) + 0.156 L-Phenylalanyl-tRNA(Phe) + 0.502 L-Tryptophanyl-tRNA(Trp) → 0.105 tRNA(Tyr) + 0.301 tRNA(Ala) + 0.262 tRNA(Arg) + 0.162 tRNA(Asn) + 0.209 tRNA(Asp) + 0.073 tRNA(Cys) + 0.147 tRNA(Gln) + 0.267 tRNA(Gly) + 0.094 tRNA(His) + 0.194 tRNA(Ile) + 0.377 tRNA(Leu) + 0.225 tRNA(Lys) + 0.094 tRNA(Met) + 0.156 tRNA(Phe) + 0.122 tRNA(Pro) + 0.341 tRNA(Ser) + 0.192 tRNA(Thr) + 0.502 tRNA(Trp) + 0.257 tRNA(Val) + Proteins + 0.252 tRNA(Glu) in the chloroplast. ProteinPool (biomass), no gene assigned.
- H2O, water + Adenosine 5-triphosphate → Adenosine 5-monophosphate + Diphosphate, Pyrophosphate + H+, proton in the chloroplast. ATP pyrophosphohydrolase, no gene assigned.
- NADPH + NAD+ → NADH + NADP+ in the chloroplast. NADPH:NAD+ oxidoreductase, no gene assigned.
- NADH + NADP+ → NADPH + NAD+ in the chloroplast. NADPH:NAD+ oxidoreductase (reversible), no gene assigned.
- Glucose → alpha-D-Glucose in the chloroplast. Convert general glucose to alpha-glucose, no gene assigned.
- Glucose → beta-D-Glucose in the chloroplast. Convert general glucose to beta-glucose, no gene assigned.
- 0.1 FAD; Flavin adenine dinucleotide [chloroplast] + 0.1 Glutathione [chloroplast] + 0.1 FMN; Riboflavin-5-phosphate [chloroplast] + 0.1 5,6,7,8-Tetrahydrofolate [chloroplast] + 0.1 Riboflavin [cytosol] + 0.1 Geranyl_diphosphate [chloroplast] + 0.1 Geranylgeranyl_diphosphate [chloroplast] + 0.1 4-Aminobenzoate; p-ABA [cytosol] + 0.1 Isochorismate [cytosol] + 0.1 Phylloquinone [chloroplast] + 0.1 Tetrahydropteroyltri-L-glutamate [chloroplast] + 0.1 Strigol [cytosol] + 0.1 Plastoquinone-9 [chloroplast] + 0.1 Xanthoxin [cytosol] + 0.1 trans-Zeatin riboside [cytosol] + 0.1 Isoprene [chloroplast] → Secondary metabolites and precursors prod. in chloroplast [chloroplast]. precursorPool (biomass), no gene assigned.
- Secondary metabolites and precursors prod. in chloroplast [chloroplast] → 0.1 FAD; Flavin adenine dinucleotide [chloroplast] + 0.1 Glutathione [chloroplast] + 0.1 FMN; Riboflavin-5-phosphate [chloroplast] + 0.1 5,6,7,8-Tetrahydrofolate [chloroplast] + 0.1 Riboflavin [cytosol] + 0.1 Geranyl_diphosphate [chloroplast] + 0.1 Geranylgeranyl_diphosphate [chloroplast] + 0.1 4-Aminobenzoate; p-ABA [cytosol] + 0.1 Isochorismate [cytosol] + 0.1 Phylloquinone [chloroplast] + 0.1 Tetrahydropteroyltri-L-glutamate [chloroplast] + 0.1 Strigol [cytosol] + 0.1 Plastoquinone-9 [chloroplast] + 0.1 Xanthoxin [cytosol] + 0.1 trans-Zeatin riboside [cytosol] + 0.1 Isoprene [chloroplast]. precursorPool (biomass) (reversible), no gene assigned.
- Magnesium_cation [cytosol] → Magnesium_cation [chloroplast]. Magnesium Exchange, no gene assigned.
- Magnesium_cation [chloroplast] → Magnesium_cation [cytosol]. Magnesium Exchange (reversible), no gene assigned.
Boundary reactions, chloroplast, leaves the system: H2O, water; H+, proton; beta-Ionone; (2E,4E,6E)-7-Hydroxy-4-methylhepta-2,4,6-trienal.

Subsystem: pseudo reaction